Transport, Outer Membrane Porin in Pseudomonas fragi
Subsystem of KBase model GCF_001543265.1, a genome-scale metabolic model of Pseudomonas fragi. It holds 3 reactions and 6 genes.
The model file names no subsystems; reactions are grouped by the subsystem or pathway that their identifiers have in BiGG, VMH, KEGG or MetaCyc, so a group may be only a fragment of its pathway.

- Nicotinamide ribonucleotide [extracellular space] ⇌ Nicotinamide ribonucleotide [cytosol]. NMN permease, encoded by AV641_RS11450.
- fe3 [extracellular space] → fe3 [cytosol]. FE3t4, encoded by AV641_RS11495 and AV641_RS11505 and AV641_RS11500.
- K+ [extracellular space] ⇌ K+ [cytosol]. Potassium uptake (EC 1.A.1.-.-), encoded by AV641_RS02700 and AV641_RS21080.